Arginine and proline metabolism in Lentilactobacillus senioris DSM 24302 = JCM 17472
Subsystem of 1423802.4 (emmamglass/ProbioticsAndWomensHealth), a genome-scale metabolic model of Lentilactobacillus senioris DSM 24302 = JCM 17472. It holds 15 reactions and 22 genes.
The model file names no subsystems; reactions are grouped by the subsystem or pathway that their identifiers have in BiGG, VMH, KEGG or MetaCyc, so a group may be only a fragment of its pathway.
Gene identifiers with a prefix, such as bac:BamMC406_5161, appear to be sequence matches in KEGG and can belong to other species.

- O2 + gamma-L-Glutamylputrescine + H2O -> gamma-glutamyl-gamma-butyraldehyde + H2O2 + NH3 in the cytosol. rxn05124 (EC 1.4.3.-, 1.4.3.M3), encoded by bac:BamMC406_5161.
- Ornithine -> L-Proline + NH3 in the cytosol. L-Ornithine Ammonia-Lyase (Cyclizing; L-Proline-Forming) (EC 4.3.1.12), encoded by car:cauri_1343.
- NADP + L-Proline <-> 1-Pyrroline-5-carboxylate + NADPH + 2 H+ in the cytosol. 1-pyrroline-5-carboxylate reductase (EC 1.5.1.2), encoded by fpla:A4U99_07255 or lbn:LBUCD034_1555.
- NAD + L-Proline <-> NADH + 2 H+ + 1-Pyrroline-5-carboxylate in the cytosol. 1-pyrroline-5-carboxylate reductase (EC 1.5.1.2), encoded by fpla:A4U99_07255 or lbn:LBUCD034_1555.
- Carbamoylphosphate + Ornithine -> Citrulline + Phosphate + H+ in the cytosol. Carbamoyl-phosphate:L-ornithine carbamoyltransferase (EC 2.1.3.3), encoded by lros:LROSL1_1535 or kcr:Kcr_0501.
- (2S,4R)-2-amino-4-hydroxypentanedioate + 2-Oxoglutarate <-> (2R)-2-hydroxy-4-oxopentanedioate + L-Glutamate in the cytosol. L-erythro-4-Hydroxyglutamate:2-oxoglutarate aminotransferase (EC 2.6.1.1, 2.6.1.23), encoded by barb:AOA66_0838.
- Acetyl-CoA + L-Glutamate -> N-Acetyl-L-glutamate + CoA + H+ in the cytosol. Amino-Acid N-Acetyltransferase (EC 2.3.1.1), encoded by acp:A2cp1_1084 or mant:BHD05_03845.
- 4-Guanidinobutanamide + H2O -> 4-Guanidinobutanoate + NH3 in the cytosol. 4-Guanidinobutanamide amidohydrolase (EC 3.5.1.4), encoded by lagg:B0E33_10030 or vei:Veis_0353 or lgn:ABM34_06705.
- trans-4-Hydroxy-L-proline + NAD <-> 3-Hydroxy-L-1-pyrroline-5-carboxylate + NADH + 2 H+ in the cytosol. HPROa (EC 1.5.1.2), encoded by fpla:A4U99_07255 or lbn:LBUCD034_1555.
- NADP + trans-4-Hydroxy-L-proline <-> NADPH + 2 H+ + 3-Hydroxy-L-1-pyrroline-5-carboxylate in the cytosol. L-hydroxyproline dehydrogenase (NADP) (EC 1.5.1.2), encoded by fpla:A4U99_07255 or lbn:LBUCD034_1555.
- Creatinine + H2O + H+ <-> N-Methylhydantoin + NH3 in the cytosol. Creatinine iminohydrolase (EC 3.5.4.1, 3.5.4.21), encoded by lcu:PL11_005080 or sfa:Sfla_2548.
- Agmatine + H2O -> N-Carbamoylputrescine + NH3 in the cytosol. AGMATINE-DEIMINASE-RXN (EC 3.5.3.12), encoded by ppe:PEPE_0191 or paci:A4V11_07580.
- Putrescine + Acetyl-CoA -> N-Acetylputrescine + CoA + H+ in the cytosol. Acetyl-Coa:Putrescine N-Acetyltransferase (EC 2.3.1.57), encoded by bcb:BCB4264_A2697 or nfr:ERS450000_01362 or bun:Bun01g_24870.
- L-Arginine + H2O -> NH3 + Citrulline in the cytosol. ARGININE-DEIMINASE-RXN (EC 3.5.3.6), encoded by lros:LROSL1_1536 or lpar:FAM21731_00501.
- Allophanate + H2O + 3 H+ -> 2 CO2 + 2 NH3 in the cytosol. Urea-1-carboxylate amidohydrolase (EC 3.5.1.54), encoded by ndp:E2C04_14660.

Genes: bac:BamMC406_5161, car:cauri_1343, lros:LROSL1_1535, kcr:Kcr_0501, barb:AOA66_0838, lagg:B0E33_10030, vei:Veis_0353, lgn:ABM34_06705, fpla:A4U99_07255, lbn:LBUCD034_1555, lcu:PL11_005080, sfa:Sfla_2548, ppe:PEPE_0191, paci:A4V11_07580, bcb:BCB4264_A2697, nfr:ERS450000_01362, bun:Bun01g_24870, acp:A2cp1_1084, mant:BHD05_03845, lros:LROSL1_1536, lpar:FAM21731_00501, ndp:E2C04_14660